AGORA2 Streptococcus mutans TCI 145: Histidine metabolism
Organism: Streptococcus mutans TCI 145
14 reactions and 24 genes.

- ATP + 5-Phospho-alpha-D-ribose 1-diphosphate -> Diphosphate + 1-(5-Phosphoribosyl)-ATP in the cytosol. ATP phosphoribosyltransferase (EC 2.4.2.17), encoded by (K7A_RS0105685 or hisG) or ((WP_019321257.1 or K7A_RS0105690) and unknown gene). MetaNetX MNXR68424.
- H2O + 1-(5-Phosphoribosyl)-ATP -> H+ + Diphosphate + 1-(5-Phosphoribosyl)-AMP in the cytosol. phosphoribosyl-ATP pyrophosphatase (EC 3.6.1.31), encoded by (K7A_RS0105640 and (WP_019312868.1 or K7A_RS0105645)) or hisE. MetaNetX MNXR4426.
- H2O + 1-(5-Phosphoribosyl)-AMP -> 1-(5-Phosphoribosyl)-5-[(5-phosphoribosylamino)methylideneamino]imidazole-4-carboxamide in the cytosol. phosphoribosyl-AMP cyclohydrolase (EC 3.5.4.19), encoded by K7A_RS0105640 and (WP_019312868.1 or K7A_RS0105645). MetaNetX MNXR4424.
- 1-(5-Phosphoribosyl)-5-[(5-phosphoribosylamino)methylideneamino]imidazole-4-carboxamide <-> 5-[(5-phospho-1-deoxyribulos-1-ylamino)methylideneamino]-1-(5-phosphoribosyl)imidazole-4-carboxamide in the cytosol. 1-(5-phosphoribosyl)-5-[(5-phosphoribosylamino)methylideneamino)imidazole-4-carboxamide isomerase (EC 5.3.1.16), encoded by K7A_RS0105655 or WP_002276905.1. MetaNetX MNXR4439.
- L-glutamine + 5-[(5-phospho-1-deoxyribulos-1-ylamino)methylideneamino]-1-(5-phosphoribosyl)imidazole-4-carboxamide -> 5-Amino-1-(5-Phospho-D-ribosyl)imidazole-4-carboxamide + D-erythro-1-(Imidazol-4-yl)glycerol 3-phosphate + L-glutamate + H+ in the cytosol. Imidazole-glycerol-3-phosphate synthase (EC 2.4.2.-), encoded by (WP_002279558.1 or K7A_RS0105650) and K7A_RS0105660. MetaNetX MNXR31741.
- D-erythro-1-(Imidazol-4-yl)glycerol 3-phosphate -> H2O + 3-(Imidazol-4-yl)-2-oxopropyl phosphate in the cytosol. imidazoleglycerol-phosphate dehydratase (EC 4.2.1.19), encoded by K7A_RS0105670 or hisB. MetaNetX MNXR3090.
- 2-Oxoglutarate + L-Histidinol phosphate <-> L-glutamate + 3-(Imidazol-4-yl)-2-oxopropyl phosphate in the cytosol. Histidinol-phosphate aminotransferase (EC 2.6.1.9), encoded by unknown gene and (WP_002263171.1 or K7A_RS0105695). MetaNetX MNXR31722.
- H2O + L-Histidinol phosphate -> L-Histidinol + phosphate in the cytosol. histidinol-phosphatase (EC 3.1.3.15), encoded by K7A_RS0106575. MetaNetX MNXR2969.
- H2O + L-Histidinol + 2 NAD+ -> 3 H+ + L-histidine + 2 NADH in the cytosol. histidinol dehydrogenase (EC 1.1.1.23), encoded by WP_002265597.1 or K7A_RS0105680. MetaNetX MNXR2968.
- H+ + L-histidine -> CO2 + Histamine in the cytosol. Histidine Decarboxylase (EC 4.1.1.22, 4.1.1.28), encoded by K7A_RS0103180 or WP_002274006.1. Rhea 20843; KEGG R01167; MetaNetX MNXR100581.
- L-Histidinol + NAD+ <-> H+ + L-Histidinal + NADH in the cytosol. L-histidinol:NAD+ oxidoreductase, encoded by (WP_002265597.1 or K7A_RS0105680) or (WP_002265597.1 or K7A_RS0105680). MetaNetX MNXR58251.
- H2O + L-Histidinal + NAD+ -> 2 H+ + L-histidine + NADH in the cytosol. L-histidinal:NAD+ oxidoreductase, encoded by (K7A_RS0105680 or WP_002265597.1) or (K7A_RS0105680 or WP_002265597.1). MetaNetX MNXR59227.
- H2O + Indole-3-acetamide -> indole-3-acetate + Ammonium in the cytosol. iad[c] amidohydrolase (EC 3.5.1.4), encoded by K7A_RS0108515. MetaNetX MNXR81679.
- H2O + N-Formyl-L-aspartate <-> L-aspartate + Formate in the cytosol. N-Formyl-L-aspartate amidohydrolase, encoded by K7A_RS0108065.

Genes: K7A_RS0105685, hisG, WP_019321257.1, K7A_RS0105690, K7A_RS0103180, WP_002274006.1, WP_002265597.1, K7A_RS0105680, K7A_RS0106575, WP_002263171.1, K7A_RS0105695, WP_002279558.1, K7A_RS0105650, K7A_RS0105660, K7A_RS0105670, hisB, K7A_RS0108515, K7A_RS0108065, K7A_RS0105640, WP_019312868.1, K7A_RS0105645, hisE, K7A_RS0105655, WP_002276905.1